Gut microbiome atlas model msp_0275: Benzoate degradation
Organism: Prevotella stercorea (metagenomic species pangenome msp_0275)
4 reactions.
The model file names no subsystems; reactions are grouped by the subsystem or pathway that their identifiers have in BiGG, VMH, KEGG or MetaCyc, so a group may be only a fragment of its pathway.

1. 2-hydroxymuconic semi-aldehyde, EC 3.7.1.9
   H2O + 2-Hydroxymuconic semialdehyde -> Formate + H+ + Oxopent-4-enoate  (cytosol)

2. 4-Carboxymuconolactone carboxy-lyase, EC 4.1.1.44
   H+ + 4-Carboxymuconolactone <-> CO2 + 3-oxoadipate-enol-lactone  (cytosol)

3. 2-Hydroxy-2-hydropyrone-4,6-dicarboxylate:NAD+ 6-oxidoreductase, EC 1.2.1.45
   NAD + 2-Hydroxy-2-hydropyrone-4,6-dicarboxylate -> NADH + H+ + 2-Pyrone-4,6-dicarboxylate  (cytosol)

4. 2-Hydroxy-2-hydropyrone-4,6-dicarboxylate:NADP+ 6-oxidoreductase, EC 1.2.1.45
   NADP + 2-Hydroxy-2-hydropyrone-4,6-dicarboxylate <-> NADPH + H+ + 2-Pyrone-4,6-dicarboxylate  (cytosol)